One subsystem of Model Exported from COBRA Toolbox (emilpaulitz/PCM), a genome-scale metabolic model of an organism or community that the file does not name: 48 reactions and 55 genes.

1. N6-(1,2-dicarboxyethyl)AMP AMP-lyase (fumarate-forming), EC 4.3.2.2
   adenylo-succinate → Adenosine 5-monophosphate + Fumarate  (chloroplast)

2. ATP:AMP phosphotransferase, EC 2.7.4.3
   Adenosine 5-triphosphate + Adenosine 5-monophosphate ⇌ 2 Adenosine 5-diphosphate  (chloroplast)
   Genes: Lj5g3v2133680.1

3. ATP:nucleoside-diphosphate phosphotransferase, EC 2.7.4.6
   Adenosine 5-triphosphate + H+, proton + NDP ⇌ Adenosine 5-diphosphate + Nucleoside triphosphate  (chloroplast)
   Genes: Lj4g3v1389120.1 or Lj4g3v3003910.1

4. ATP:IDP phosphotransferase, EC 2.7.4.6
   Adenosine 5-triphosphate + H+, proton + IDP ⇌ Adenosine 5-diphosphate + ITP  (chloroplast)
   Genes: Lj4g3v1389120.1 or Lj4g3v3003910.1

5. ATP:UMP phosphotransferase, EC 2.7.4.14, 2.7.4.22
   Adenosine 5-triphosphate + Uridine 5-phosphate ⇌ Adenosine 5-diphosphate + Uridine diphosphate  (chloroplast)
   Genes: Lj1g3v1290360.1 or Lj4g3v2754210.1

6. ATP:dAMP phosphotransferase, EC 2.7.4.3
   Adenosine 5-triphosphate + dAMP ⇌ Adenosine 5-diphosphate + dADP  (chloroplast)
   Genes: Lj1g3v4578890.1 or Lj5g3v2133680.1

7. ATP:dTDP phosphotransferase, EC 2.7.4.6
   Adenosine 5-triphosphate + H+, proton + dTDP ⇌ Adenosine 5-diphosphate + dTTP  (chloroplast)
   Genes: Lj4g3v1389120.1 or Lj4g3v3003910.1

8. ATP:dCDP phosphotransferase, EC 2.7.4.6
   Adenosine 5-triphosphate + H+, proton + dCDP ⇌ Adenosine 5-diphosphate + dCTP  (chloroplast)
   Genes: Lj4g3v1389120.1 or Lj4g3v3003910.1

9. ATP:dUDP phosphotransferase, EC 2.7.4.6
   Adenosine 5-triphosphate + dUDP ⇌ Adenosine 5-diphosphate + dUTP  (chloroplast)
   Genes: Lj4g3v1389120.1 or Lj4g3v3003910.1

10. ATP:dIDP phosphotransferase, EC 2.7.4.6
   Adenosine 5-triphosphate + H+, proton + dIDP ⇌ Adenosine 5-diphosphate + dITP  (chloroplast)
   Genes: Lj4g3v1389120.1 or Lj4g3v3003910.1

11. ATP:GMP phosphotransferase, EC 2.7.4.8
   Adenosine 5-triphosphate + GMP ⇌ Adenosine 5-diphosphate + Guanosine diphosphate + 2 H+, proton  (chloroplast)
   Note: Imported from aragem model, gpr from Uniprot

12. ATP:CMP phosphotransferase, EC 2.7.4.14, 2.7.4.25
   Adenosine 5-triphosphate + Cytidine 5-monophosphate ⇌ Adenosine 5-diphosphate + CDP  (chloroplast)
   Note: Imported from aragem model, gpr from Uniprot

13. ATP:CDP phosphotransferase, EC 2.7.4.6
   Adenosine 5-triphosphate + CDP → Adenosine 5-diphosphate + Cytidine triphosphate  (chloroplast)
   Genes: Lj4g3v1389120.1 or Lj4g3v3003910.1

14. ATP:dGDP phosphotransferase, EC 2.7.4.6
   Adenosine 5-triphosphate + H+, proton + dGDP → Adenosine 5-diphosphate + dGTP  (chloroplast)
   Genes: Lj4g3v1389120.1 or Lj4g3v3003910.1

15. ATP:thymidine 5'-phosphotransferase, EC 2.7.1.145, 2.7.1.21
   Adenosine 5-triphosphate + H+, proton + Thymidine → Adenosine 5-diphosphate + dTMP  (chloroplast)
   Genes: Lj6g3v1752980.1
   Note: Imported from aragem model, gpr from Uniprot

16. ATP:deoxyuridine 5'-phosphotransferase, EC 2.7.1.145, 2.7.1.21
   Adenosine 5-triphosphate + H+, proton + Deoxyuridine → Adenosine 5-diphosphate + dUMP  (chloroplast)
   Genes: Lj6g3v1752980.1
   Note: Imported from aragem model, gpr from Uniprot

17. 5,10-methylenetetrahydrofolate,NADPH:dUMP C-methyltransferase, EC 2.1.1.148
   Nicotinamide adenine dinucleotide phosphate - reduced + H+, proton + 5,10-Methylenetetrahydrofolate + dUMP → Nicotinamide adenine dinucleotide phosphate + 5,6,7,8-Tetrahydrofolate + dTMP  (chloroplast)
   Genes: Lj5g3v2258610.1 or Lj5g3v2258610.2 or Lj5g3v2258610.3
   Note: Evidence and GPR from Uniprot or BRENDA

18. IMP:NAD+ oxidoreductase, EC 1.1.1.205
   H2O, water + Nicotinamide adenine dinucleotide + H+, proton + Inosine 5-Monophosphate ⇌ Nicotinamide adenine dinucleotide - reduced + Xanthosine 5'-phosphate  (chloroplast)
   Note: Evidence and GPR from Uniprot or BRENDA

19. xanthosine 5'-phosphate phosphohydrolase, EC 3.1.3.5
   H2O, water + Xanthosine 5'-phosphate → Orthophosphate + 2 H+, proton + Xanthosine  (chloroplast)
   Genes: Lj4g3v2238980.1 or Lj4g3v2238980.2 or Lj4g3v2238980.3 or Lj4g3v2238980.4
   Note: Evidence and GPR from Uniprot or BRENDA

20. dUTP nucleotidohydrolase, EC 3.6.1.23
   H2O, water + H+, proton + dUTP → Diphosphate, Pyrophosphate + dUMP  (chloroplast)
   Genes: unknown gene
   Note: Evidence and GPR from Uniprot or BRENDA

21. AMP:diphosphate phospho-D-ribosyltransferase, EC 2.4.2.7
   Diphosphate, Pyrophosphate + Adenosine 5-monophosphate ⇌ 5-Phosphoribosyl 1-pyrophosphate + Adenine  (chloroplast)
   Genes: Lj1g3v1720200.1 or Lj1g3v1720200.2

22. adenosine:phosphate alpha-D-ribosyltransferase, EC 2.4.2.1
   Orthophosphate + 2 H+, proton + Adenosine ⇌ Adenine + alpha-D-Ribose 1-phosphate  (chloroplast)
   Genes: Potri.001G272700 or Potri.015G038800 or Potri.006G095000 or Potri.005G239900 or Potri.003G126800 or Potri.012G047600 or Potri.001G464400 or Potri.002G167800 or Potri.016G107300 or Potri.009G040200 or Potri.001G104600 or Potri.003G125400 or Potri.016G109300 or Potri.001G272800 or Potri.001G106100 or Potri.011G162500 or Potri.016G033200 or Potri.001G246900 or Potri.009G067200 or Potri.014G094900 or Potri.002G021800 or Potri.009G067100 or Potri.006G035400
   Note: Evidence and GPR from Uniprot or BRENDA

23. UMP:diphosphate phospho-alpha-D-ribosyltransferase, EC 2.4.2.9
   Diphosphate, Pyrophosphate + Uridine 5-phosphate ⇌ Uracil + 5-Phosphoribosyl 1-pyrophosphate  (chloroplast)
   Genes: Lj0g3v0169929.1

24. adenosine aminohydrolase, EC 3.5.4.4
   H2O, water + H+, proton + Adenosine → Ammonia + Inosine  (chloroplast)
   Genes: Potri.011G000100
   Note: Evidence and GPR from Uniprot or BRENDA

25. inosine:phosphate alpha-D-ribosyltransferase, EC 2.4.2.1
   Orthophosphate + 2 H+, proton + Inosine → alpha-D-Ribose 1-phosphate + Hypoxanthine  (chloroplast)
   Genes: Potri.001G272700 or Potri.015G038800 or Potri.006G095000 or Potri.005G239900 or Potri.003G126800 or Potri.012G047600 or Potri.001G464400 or Potri.002G167800 or Potri.016G107300 or Potri.009G040200 or Potri.001G104600 or Potri.003G125400 or Potri.016G109300 or Potri.001G272800 or Potri.001G106100 or Potri.011G162500 or Potri.016G033200 or Potri.001G246900 or Potri.009G067200 or Potri.014G094900 or Potri.002G021800 or Potri.009G067100 or Potri.006G035400
   Note: Evidence and GPR from Uniprot or BRENDA

26. inosine ribohydrolase, EC 3.2.2.1, 3.2.2.2
   H2O, water + Inosine → D-Ribose + Hypoxanthine  (chloroplast)
   Genes: Potri.007G144600 or Potri.013G028500 or Potri.010G027000 or Potri.008G197400 or Potri.008G197500
   Note: Evidence and GPR from Uniprot or BRENDA

27. cytidine aminohydrolase, EC 3.5.4.5
   H2O, water + H+, proton + Cytidine → Ammonia + Uridine  (chloroplast)
   Genes: Potri.006G150600 or Potri.018G066400
   Note: Evidence and GPR from Uniprot or BRENDA

28. ATP:uridine 5'-phosphotransferase, EC 2.7.1.213, 2.7.1.48
   Adenosine 5-triphosphate + Uridine → Adenosine 5-diphosphate + H+, proton + Uridine 5-phosphate  (chloroplast)
   Genes: Lj1g3v3834320.1 or Lj1g3v3834320.2
   Note: Imported from aragem model, gpr from Uniprot

29. UTP:formate 2'-oxidoreductase, EC 1.1.98.6
   Formate + Uridine triphosphate + H+, proton → H2O, water + CO2, carbon dioxide + dUTP  (chloroplast)
   Note: Evidence and GPR from Uniprot or BRENDA

30. ATP pyrophosphohydrolase
   H2O, water + Adenosine 5-triphosphate → Diphosphate, Pyrophosphate + Adenosine 5-monophosphate + H+, proton  (chloroplast)

31. adenosine 5'-monophosphate phosphohydrolase, EC 3.1.3.5
   H2O, water + Adenosine 5-monophosphate → Orthophosphate + Adenosine  (chloroplast)
   Genes: Lj4g3v2238980.1 or Lj4g3v2238980.2 or Lj4g3v2238980.3 or Lj4g3v2238980.4
   Note: Evidence and GPR from Uniprot or BRENDA

32. AMP aminohydrolase, EC 3.5.4.17, 3.5.4.6
   H2O, water + Adenosine 5-monophosphate + H+, proton → Ammonia + Inosine 5-Monophosphate  (chloroplast)
   Genes: Potri.006G102000 or Potri.016G119300 or Potri.010G034800
   Note: Evidence and GPR from Uniprot or BRENDA

33. inosine 5'-monophosphate phosphohydrolase, EC 3.1.3.5, 3.1.3.99
   H2O, water + Inosine 5-Monophosphate → Orthophosphate + Inosine  (chloroplast)
   Genes: Lj4g3v2238980.1 or Lj4g3v2238980.2 or Lj4g3v2238980.3 or Lj4g3v2238980.4
   Note: Evidence and GPR from Uniprot or BRENDA

34. guanosine:phosphate alpha-D-ribosyltransferase, EC 2.4.2.1, 2.4.2.15
   Orthophosphate + 2 H+, proton + Guanosine → alpha-D-Ribose 1-phosphate + Guanine  (chloroplast)
   Genes: Potri.001G272700 or Potri.015G038800 or Potri.006G095000 or Potri.005G239900 or Potri.003G126800 or Potri.012G047600 or Potri.001G464400 or Potri.002G167800 or Potri.016G107300 or Potri.009G040200 or Potri.001G104600 or Potri.003G125400 or Potri.016G109300 or Potri.001G272800 or Potri.001G106100 or Potri.011G162500 or Potri.016G033200 or Potri.001G246900 or Potri.009G067200 or Potri.014G094900 or Potri.002G021800 or Potri.009G067100 or Potri.006G035400
   Note: Evidence and GPR from Uniprot or BRENDA

35. ATP:guanosine 5'-phosphotransferase, EC 2.7.1.73
   Adenosine 5-triphosphate + H+, proton + Guanosine → Adenosine 5-diphosphate + GMP  (chloroplast)
   Note: Evidence and GPR from Uniprot or BRENDA

36. guanosine 5'-monophosphate phosphohydrolase, EC 3.1.3.5
   H2O, water + GMP → Orthophosphate + 2 H+, proton + Guanosine  (chloroplast)
   Genes: Lj4g3v2238980.1 or Lj4g3v2238980.2 or Lj4g3v2238980.3 or Lj4g3v2238980.4
   Note: Evidence and GPR from Uniprot or BRENDA

37. deoxycytidine aminohydrolase, EC 3.5.4.5
   H2O, water + H+, proton + Deoxycytidine → Ammonia + Deoxyuridine  (chloroplast)
   Genes: Potri.006G150600 or Potri.018G066400
   Note: Evidence and GPR from Uniprot or BRENDA

38. dCMP aminohydrolase, EC 3.5.4.12
   H2O, water + H+, proton + dCMP → Ammonia + dUMP  (chloroplast)
   Genes: Potri.012G097800 or Potri.015G096400
   Note: Evidence and GPR from Uniprot or BRENDA

39. cytidine-5'-monophosphate phosphohydrolase, EC 3.1.3.5, 3.1.3.91
   H2O, water + Cytidine 5-monophosphate → Orthophosphate + Cytidine  (chloroplast)
   Genes: Lj4g3v2238980.1 or Lj4g3v2238980.2 or Lj4g3v2238980.3 or Lj4g3v2238980.4
   Note: Evidence and GPR from Uniprot or BRENDA

40. ATP:cytidine 5'-phosphotransferase, EC 2.7.1.213, 2.7.1.48
   Adenosine 5-triphosphate + Cytidine → Adenosine 5-diphosphate + Cytidine 5-monophosphate + H+, proton  (chloroplast)
   Genes: Lj1g3v3834320.1 or Lj1g3v3834320.2
   Note: Imported from aragem model, gpr from Uniprot

41. GTP:cytidine 5'-phosphotransferase, EC 2.7.1.48
   Guanosine triphosphate + Cytidine → Guanosine diphosphate + Cytidine 5-monophosphate + H+, proton  (chloroplast)
   Genes: Lj1g3v3834320.1 or Lj1g3v3834320.2
   Note: Imported from aragem model, gpr from Uniprot

42. ATP:GDP phosphotransferase, EC 2.7.4.6
   Adenosine 5-triphosphate + Guanosine diphosphate → Adenosine 5-diphosphate + Guanosine triphosphate  (chloroplast)
   Genes: Lj4g3v1389120.1 or Lj4g3v3003910.1

43. GTP:uridine 5'-phosphotransferase, EC 2.7.1.48
   Guanosine triphosphate + Uridine → Guanosine diphosphate + H+, proton + Uridine 5-phosphate  (chloroplast)
   Genes: Lj1g3v3834320.1 or Lj1g3v3834320.2
   Note: Imported from aragem model, gpr from Uniprot

44. uridine 5'-monophosphate phosphohydrolase, EC 3.1.3.5
   H2O, water + Uridine 5-phosphate → Orthophosphate + Uridine  (chloroplast)
   Genes: Lj4g3v2238980.1 or Lj4g3v2238980.2 or Lj4g3v2238980.3 or Lj4g3v2238980.4
   Note: Evidence and GPR from Uniprot or BRENDA

45. dCTP aminohydrolase, EC 3.5.4.13
   H2O, water + dCTP → Ammonia + 3 H+, proton + dUTP  (chloroplast)
   Note: Evidence and GPR from Uniprot or BRENDA

46. xanthosine-5'-phosphate:ammonia ligase (AMP-forming), EC 6.3.5.2
   Adenosine 5-triphosphate + Ammonia + Xanthosine 5'-phosphate → Diphosphate, Pyrophosphate + Adenosine 5-monophosphate + 2 H+, proton + GMP  (chloroplast)
   Note: Evidence and GPR from Uniprot or BRENDA

47. ATP:dADP phosphotransferase, EC 2.7.4.6
   Adenosine 5-triphosphate + dADP → Adenosine 5-diphosphate + dATP  (chloroplast)
   Genes: Lj4g3v1389120.1 or Lj4g3v3003910.1

48. ATP:UDP phosphotransferase, EC 2.7.4.6
   Adenosine 5-triphosphate + Uridine diphosphate → Adenosine 5-diphosphate + Uridine triphosphate  (chloroplast)
   Genes: Lj4g3v1389120.1 or Lj4g3v3003910.1

Genes: Lj5g3v2133680.1, Lj4g3v1389120.1, Lj4g3v3003910.1, Lj1g3v1290360.1, Lj4g3v2754210.1, Lj1g3v1720200.1, Lj1g3v1720200.2, Lj1g3v3834320.1, Lj1g3v3834320.2, Lj1g3v4578890.1, Lj0g3v0169929.1, Lj6g3v1752980.1, Lj4g3v2238980.1, Lj4g3v2238980.2, Lj4g3v2238980.3, Lj4g3v2238980.4, Lj5g3v2258610.1, Lj5g3v2258610.2, Lj5g3v2258610.3, Potri.011G000100, Potri.006G150600, Potri.018G066400, Potri.001G272700, Potri.015G038800, Potri.006G095000, Potri.005G239900, Potri.003G126800, Potri.012G047600, Potri.001G464400, Potri.002G167800, Potri.016G107300, Potri.009G040200, Potri.001G104600, Potri.003G125400, Potri.016G109300, Potri.001G272800, Potri.001G106100, Potri.011G162500, Potri.016G033200, Potri.001G246900, Potri.009G067200, Potri.014G094900, Potri.002G021800, Potri.009G067100, Potri.006G035400, Potri.006G102000, Potri.016G119300, Potri.010G034800, Potri.007G144600, Potri.013G028500, Potri.010G027000, Potri.008G197400, Potri.008G197500, Potri.012G097800, Potri.015G096400

Subsystem: Nucleotide metabolism